Model Exported from COBRA Toolbox (emilpaulitz/PCM): MetaCyc:L-tyrosine degradation I
Organism: an organism or community that the file does not name
10 reactions and 5 genes.

1. L-tyrosine:2-oxoglutarate aminotransferase (R00734_EXP_1)
   alpha-Ketoglutarate, 2-Oxoglutarate + H+, proton + L-Tyrosine → Glutamate + 3-(4-Hydroxyphenyl)pyruvate  (chloroplast)
   Genes: ATAre_2_1G63850

2. L-tyrosine:2-oxoglutarate aminotransferase (reversible) (R00734_REV_EXP_1)
   Glutamate + 3-(4-Hydroxyphenyl)pyruvate → alpha-Ketoglutarate, 2-Oxoglutarate + H+, proton + L-Tyrosine  (chloroplast)
   Genes: ATAre_2_1G63850

3. L-tyrosine:2-oxoglutarate aminotransferase (R00734_EXP_2)
   alpha-Ketoglutarate, 2-Oxoglutarate + H+, proton + L-Tyrosine → Glutamate + 3-(4-Hydroxyphenyl)pyruvate  (chloroplast)
   Genes: ATAre_2_2G21970

4. L-tyrosine:2-oxoglutarate aminotransferase (reversible) (R00734_REV_EXP_2)
   Glutamate + 3-(4-Hydroxyphenyl)pyruvate → alpha-Ketoglutarate, 2-Oxoglutarate + H+, proton + L-Tyrosine  (chloroplast)
   Genes: ATAre_2_2G21970

5. L-tyrosine:2-oxoglutarate aminotransferase (R00734_EXP_3)
   alpha-Ketoglutarate, 2-Oxoglutarate + H+, proton + L-Tyrosine → Glutamate + 3-(4-Hydroxyphenyl)pyruvate  (chloroplast)
   Genes: ATAre_2_4G27790

6. L-tyrosine:2-oxoglutarate aminotransferase (reversible) (R00734_REV_EXP_3)
   Glutamate + 3-(4-Hydroxyphenyl)pyruvate → alpha-Ketoglutarate, 2-Oxoglutarate + H+, proton + L-Tyrosine  (chloroplast)
   Genes: ATAre_2_4G27790

7. L-tyrosine:2-oxoglutarate aminotransferase (R00734_EXP_4)
   alpha-Ketoglutarate, 2-Oxoglutarate + H+, proton + L-Tyrosine → Glutamate + 3-(4-Hydroxyphenyl)pyruvate  (chloroplast)
   Genes: ATAre_2_4G38760

8. L-tyrosine:2-oxoglutarate aminotransferase (reversible) (R00734_REV_EXP_4)
   Glutamate + 3-(4-Hydroxyphenyl)pyruvate → alpha-Ketoglutarate, 2-Oxoglutarate + H+, proton + L-Tyrosine  (chloroplast)
   Genes: ATAre_2_4G38760

9. 4-fumarylacetoacetate fumarylhydrolase (R01364)
   2 H+, proton + Acetoacetate + Fumarate → H2O, water + 4-Fumarylacetoacetate  (chloroplast)
   Note: Evidence and GPR from Uniprot or BRENDA

10. 4-hydroxyphenylpyruvate:oxygen oxidoreductase (hydroxylating,decarboxylating); 1.13.11.27 (R02521)
   O2, oxygen + 3-(4-Hydroxyphenyl)pyruvate → Homogentisate + CO2, carbon dioxide  (chloroplast)
   Genes: At1g06570